Butanoate metabolism in Faecalibacterium prausnitzii 1 (metagenomic species pangenome msp_0301)
Subsystem of Gut microbiome atlas model msp_0301, a genome-scale metabolic model of Faecalibacterium prausnitzii 1 (metagenomic species pangenome msp_0301). It holds 7 reactions.
The model file names no subsystems; reactions are grouped by the subsystem or pathway that their identifiers have in BiGG, VMH, KEGG or MetaCyc, so a group may be only a fragment of its pathway.

1. butyraldehyde:NAD+ oxidoreductase (CoA-acetylating) (rxn00869), EC 1.2.1.10, 1.2.1.57
   NAD + CoA + Butanal → NADH + H+ + Butyryl-CoA  (cytosol)

2. Butanoyl-CoA:orthophosphate butanoyltransferase (rxn00871), EC 2.3.1.19
   Phosphate + H+ + Butyryl-CoA ⇌ CoA + Butanoylphosphate  (cytosol)

3. ATP:butyrate 1-phosphotransferase (rxn01236), EC 2.7.2.7
   ADP + Butanoylphosphate → ATP + H+ + Butyrate  (cytosol)

4. Vinylacetyl-CoA delta3-delta2-isomerase (rxn02171), EC 5.3.3.3
   3-Butenoyl-CoA ⇌ Crotonyl-CoA  (cytosol)

5. rxn02768, EC 4.2.1.-
   H2O + Glutaconyl-1-CoA ⇌ 2-Hydroxyglutaryl-CoA  (cytosol)

6. (E)-Glutaconate CoA-transferase (rxn02810), EC 2.8.3.12
   Acetyl-CoA + 2-Hydroxyglutarate ⇌ Acetate + 2-Hydroxyglutaryl-CoA  (cytosol)

7. acetyl-CoA: 4-hydroxybutanoate CoA transferase (rxn03641), EC 2.8.3.-
   Acetyl-CoA + 4-Hydroxybutanoate ⇌ Acetate + 4-Hydroxybutyryl-CoA  (cytosol)